One subsystem of AGORA2 Escherichia coli P0302308 3, a genome-scale metabolic model of Escherichia coli P0302308 3, version 2.01: 10 reactions and 12 genes.

reaction | equation | compartment | EC | gene rule | PMID
Alanine Racemase | L-alanine <-> D-alanine | cytosol | 5.1.1.1 | 1116155.3.1695.peg or 1116155.3.4755.peg | -
D-alanine--D-alanine ligase (EC 6.3.2.4) | 2 D-alanine + ATP -> ADP + D-Alanyl-D-alanine + H+ + phosphate | cytosol | 6.3.2.4 | - | -
D-Amino acid dehydrogenase | D-alanine + FAD + H2O -> FADH2 + Ammonium + Pyruvate | cytosol | 1.4.99.1 | ECP03023083_RS08660 | -
Argininosuccinate Lyase | N(omega)-(L-Arginino)succinate <-> L-arginine + Fumarate | cytosol | 4.3.2.1 | 1116155.3.1656_25.peg or 1116155.3.4667_26.peg | -
Argininosuccinate Synthase | L-aspartate + ATP + L-citrulline -> AMP + N(omega)-(L-Arginino)succinate + H+ + Diphosphate | cytosol | 6.3.4.5 | 1116155.3.3825_23.peg | -
Asparagine Synthase (Glutamine-Hydrolysing) | L-aspartate + ATP + L-glutamine + H2O -> AMP + L-asparagine + L-glutamate + H+ + Diphosphate | cytosol | 6.3.5.4 | 1116155.3.971_11.peg | -
L-Asparagine Amidohydrolase / Cyanoamino Acid Metabolism / Nitrogen Metabolism Ec:3.5.1.1 Ec:3.5.1.38 | L-asparagine + H2O -> L-aspartate + Ammonium | cytosol | 3.5.1.38 | 1116155.3.2398_16.peg or 1116155.3.3543_15.peg | -
asparagine synthetase | L-aspartate + ATP + Ammonium -> AMP + L-asparagine + H+ + Diphosphate | cytosol | 6.3.1.1 | 1116155.3.4400.peg | -
L-aspartase | L-aspartate -> Fumarate + Ammonium | cytosol | 4.3.1.1 | ECP03023083_RS24580 | -
Aspartate Transaminase | 2-Oxoglutarate + L-aspartate <-> L-glutamate + Oxaloacetate | cytosol | 2.6.1.1 | 1116155.3.1441.peg | -

Subsystem: Alanine and aspartate metabolism